Biosynthesis of secondary metabolites - Marinobacter sp. NP-4(2019) (part 3 of 3)
KEGG pathway manp01110
Organism: Marinobacter sp. NP-4(2019) (Prokaryotes > Bacteria > other Gammaproteobacteria > Marinobacter)
Genes are placed on KEGG's reference pathway by orthology. The organism may not use every step.

Further reactions
* ADP <=> ATP. ATP + NDP <=> ADP + Nucleoside triphosphate (R00331, EC 2.7.4.6). Catalysed by nucleoside-diphosphate kinase: EHN06_09220.
* L-Glutamate 5-semialdehyde <=> L-Glutamyl 5-phosphate. L-Glutamate 5-semialdehyde + Orthophosphate + NADP+ <=> L-Glutamyl 5-phosphate + NADPH + H+ (R03313, EC 1.2.1.41). Catalysed by glutamate-5-semialdehyde dehydrogenase: EHN06_05080.
* N-Acetyl-L-glutamate 5-semialdehyde <=> N-Acetyl-L-glutamate 5-phosphate. N-Acetyl-L-glutamate 5-semialdehyde + Orthophosphate + NADP+ <=> N-Acetyl-L-glutamate 5-phosphate + NADPH + H+ (R03443, EC 1.2.1.38). Catalysed by N-acetyl-gamma-glutamyl-phosphate reductase: EHN06_03795.
* L-Ornithine <=> Putrescine. L-Ornithine <=> Putrescine + CO2 (R00670, EC 4.1.1.17). Catalysed by ornithine decarboxylase: EHN06_00480.
* S-Adenosylmethioninamine + Putrescine <=> Spermidine. S-Adenosylmethioninamine + Putrescine <=> 5'-Methylthioadenosine + Spermidine (R01920, EC 2.5.1.16). Catalysed by spermidine synthase: EHN06_03405.
* sn-Glycerol 3-phosphate <=> Glycerone phosphate. sn-Glycerol 3-phosphate + NAD+ <=> Glycerone phosphate + NADH + H+ (R00842, EC 1.1.1.94). Catalysed by glycerol-3-phosphate dehydrogenase (NAD(P)+): EHN06_10770.
* sn-Glycerol 3-phosphate <=> Glycerone phosphate. sn-Glycerol 3-phosphate + NADP+ <=> Glycerone phosphate + NADPH + H+ (R00844, EC 1.1.1.94). Catalysed by glycerol-3-phosphate dehydrogenase (NAD(P)+): EHN06_10770.
* sn-Glycerol 3-phosphate <=> Glycerone phosphate. sn-Glycerol 3-phosphate + FAD <=> Glycerone phosphate + FADH2 (R00848, EC 1.1.5.3). Catalysed by glycerol-3-phosphate dehydrogenase: EHN06_12270.
* sn-Glycerol 3-phosphate <=> 1-Acyl-sn-glycerol 3-phosphate. sn-Glycerol 3-phosphate + Acyl-CoA <=> 1-Acyl-sn-glycerol 3-phosphate + CoA (R00851, EC 2.3.1.15). Catalysed by glycerol-3-phosphate O-acyltransferase: plsB (EHN06_05815).
* sn-Glycerol 3-phosphate <=> 1-Acyl-sn-glycerol 3-phosphate. Acyl phosphate + sn-Glycerol 3-phosphate <=> 1-Acyl-sn-glycerol 3-phosphate + Orthophosphate (R12241, EC 2.3.1.275). Catalysed by acyl phosphate:glycerol-3-phosphate acyltransferase: plsY (EHN06_03645).
* D-Ribulose 5-phosphate <=> D-Xylulose 5-phosphate (R01529, EC 5.1.3.1). Catalysed by ribulose-phosphate 3-epimerase: EHN06_18085.
* 2-Polyprenyl-6-methoxyphenol <=> 2-Polyprenyl-6-methoxy-1,4-benzoquinone. 2-Polyprenyl-6-methoxyphenol + Oxygen <=> 2-Polyprenyl-6-methoxy-1,4-benzoquinone + H2O (R08773, EC 1.14.13.-). Catalysed by 2-octaprenyl-6-methoxyphenol hydroxylase: EHN06_17610.
* 2-Polyprenyl-6-methoxy-1,4-benzoquinone <=> 2-Polyprenyl-3-methyl-6-methoxy-1,4-benzoquinone. 2-Polyprenyl-6-methoxy-1,4-benzoquinone + S-Adenosyl-L-methionine <=> 2-Polyprenyl-3-methyl-6-methoxy-1,4-benzoquinone + S-Adenosyl-L-homocysteine (R08774). Catalysed by demethylmenaquinone methyltransferase / 2-methoxy-6-polyprenyl-1,4-benzoquinol methylase: ubiE.
* 2-Polyprenyl-3-methyl-6-methoxy-1,4-benzoquinone <=> 2-Polyprenyl-3-methyl-5-hydroxy-6-methoxy-1,4-benzoquinone. 2-Polyprenyl-3-methyl-6-methoxy-1,4-benzoquinone + Reduced acceptor + Oxygen <=> 2-Polyprenyl-3-methyl-5-hydroxy-6-methoxy-1,4-benzoquinone + Acceptor + H2O (R08775, EC 1.14.13.-). Catalysed by 3-demethoxyubiquinol 3-hydroxylase: EHN06_18650.
* D-Fructose 6-phosphate <=> D-Fructose 1,6-bisphosphate. ATP + D-Fructose 6-phosphate <=> ADP + D-Fructose 1,6-bisphosphate (R00756, EC 2.7.1.11). Catalysed by ATP-dependent phosphofructokinase / diphosphate-dependent phosphofructokinase: EHN06_05160.
* D-Fructose 1,6-bisphosphate <=> Glycerone phosphate + D-Glyceraldehyde 3-phosphate (R01068, EC 4.1.2.13). Catalysed by fructose-bisphosphate aldolase, class I: EHN06_08610; fructose-bisphosphate aldolase, class II: EHN06_16100.
* D-Glyceraldehyde 3-phosphate <=> Glycerone phosphate (R01015, EC 5.3.1.1). Catalysed by triosephosphate isomerase (TIM): EHN06_17175.
* D-Glyceraldehyde 3-phosphate <=> 3-Phospho-D-glyceroyl phosphate. D-Glyceraldehyde 3-phosphate + Orthophosphate + NAD+ <=> 3-Phospho-D-glyceroyl phosphate + NADH + H+ (R01061, EC 1.2.1.12). Catalysed by glyceraldehyde 3-phosphate dehydrogenase (phosphorylating): gap (EHN06_12290), EHN06_12970.
* D-Glyceraldehyde 3-phosphate + D-Fructose 6-phosphate <=> D-Erythrose 4-phosphate + D-Xylulose 5-phosphate. D-Fructose 6-phosphate + D-Glyceraldehyde 3-phosphate <=> D-Erythrose 4-phosphate + D-Xylulose 5-phosphate (R01067, EC 2.2.1.1). Catalysed by transketolase: tkt (EHN06_16115).
* D-Glyceraldehyde 3-phosphate + Sedoheptulose 7-phosphate <=> D-Xylulose 5-phosphate + D-Ribose 5-phosphate. Sedoheptulose 7-phosphate + D-Glyceraldehyde 3-phosphate <=> D-Ribose 5-phosphate + D-Xylulose 5-phosphate (R01641, EC 2.2.1.1). Catalysed by transketolase: tkt.
* D-Ribose 5-phosphate <=> 5-Phospho-alpha-D-ribose 1-diphosphate. ATP + D-Ribose 5-phosphate <=> AMP + 5-Phospho-alpha-D-ribose 1-diphosphate (R01049, EC 2.7.6.1). Catalysed by ribose-phosphate pyrophosphokinase: EHN06_05330, EHN06_10060.
* D-Ribose 5-phosphate <=> D-Ribulose 5-phosphate (R01056, EC 5.3.1.6). Catalysed by ribose 5-phosphate isomerase A: rpiA (EHN06_17675).
* D-Glyceraldehyde 3-phosphate + Sedoheptulose 7-phosphate <=> D-Erythrose 4-phosphate + D-Fructose 6-phosphate. Sedoheptulose 7-phosphate + D-Glyceraldehyde 3-phosphate <=> D-Erythrose 4-phosphate + D-Fructose 6-phosphate (R08575, EC 2.2.1.2). Catalysed by transaldolase: tal (EHN06_12905).
* D-Fructose 6-phosphate <=> D-Fructose 1,6-bisphosphate. Diphosphate + D-Fructose 6-phosphate <=> Orthophosphate + D-Fructose 1,6-bisphosphate (R00764, EC 2.7.1.90). Catalysed by ATP-dependent phosphofructokinase / diphosphate-dependent phosphofructokinase: EHN06_05160.
* 2-Oxoadipate <=> Glutaryl-CoA. 2-Oxoadipate + CoA + NAD+ <=> Glutaryl-CoA + CO2 + NADH + H+ (R01933, EC 1.2.1.-). Catalysed by dihydrolipoyl dehydrogenase: lpdA, EHN06_17965; 2-oxoglutarate dehydrogenase E2 component (dihydrolipoamide succinyltransferase): odhB.
* Glutaryl-CoA <=> Crotonoyl-CoA. Glutaryl-CoA + Electron-transferring flavoprotein <=> Crotonoyl-CoA + Reduced electron-transferring flavoprotein + CO2 (R02488, EC 1.3.8.6). Catalysed by glutaryl-CoA dehydrogenase: EHN06_01530, EHN06_20160.
* Indole <=> L-Tryptophan. L-Serine + Indole <=> L-Tryptophan + H2O (R00674, EC 4.2.1.20). Catalysed by tryptophan synthase alpha chain: EHN06_11070; tryptophan synthase beta chain: trpB.
* S-Adenosyl-L-methionine <=> S-Adenosylmethioninamine. S-Adenosyl-L-methionine + H+ <=> S-Adenosylmethioninamine + CO2 (R00178, EC 4.1.1.50). Catalysed by S-adenosylmethionine decarboxylase: speD (EHN06_18190).
* Urea <=> Urea-1-carboxylate. ATP + Urea + HCO3- <=> ADP + Orthophosphate + Urea-1-carboxylate (R00774, EC 6.3.4.6). Catalysed by urea/guanidine carboxylase: uca (EHN06_15970).
* Urea-1-carboxylate <=> CO2. Urea-1-carboxylate + H2O <=> 2 CO2 + 2 Ammonia (R00005, EC 3.5.1.54). Catalysed by allophanate hydrolase: atzF (EHN06_15965).
* L-Arginine <=> Agmatine. L-Arginine <=> Agmatine + CO2 (R00566, EC 4.1.1.19). Catalysed by arginine decarboxylase: EHN06_03400.
* Prephenate <=> 3-(4-Hydroxyphenyl)pyruvate. Prephenate + NAD+ <=> 3-(4-Hydroxyphenyl)pyruvate + CO2 + NADH + H+ (R01728, EC 1.3.1.12). Catalysed by cyclohexadieny/prephenate dehydrogenase / 3-phosphoshikimate 1-carboxyvinyltransferase: EHN06_08435.
* Isocitrate <=> Oxalosuccinate. Isocitrate + NADP+ <=> Oxalosuccinate + NADPH + H+ (R01899, EC 1.1.1.42). Catalysed by isocitrate dehydrogenase: EHN06_00550.
* Oxalosuccinate <=> 2-Oxoglutarate. Oxalosuccinate <=> 2-Oxoglutarate + CO2 (R00268, EC 1.1.1.42). Catalysed by isocitrate dehydrogenase: EHN06_00550.
* (S)-Malate <=> Oxaloacetate. (S)-Malate + Quinone <=> Oxaloacetate + Hydroquinone (R00361, EC 1.1.5.4). Catalysed by malate dehydrogenase (quinone): EHN06_10035, mqo (EHN06_17335).
* (S)-Malate <=> Fumarate. (S)-Malate <=> Fumarate + H2O (R01082, EC 4.2.1.2). Catalysed by fumarate hydratase, class I: EHN06_07305; fumarate hydratase, class II: EHN06_17380.
* D-Glucose 1-phosphate <=> alpha-D-Glucose 6-phosphate (R00959, EC 5.4.2.2). Catalysed by phosphomannomutase / phosphoglucomutase: EHN06_18265.
* alpha-D-Glucose 6-phosphate <=> beta-D-Glucose 6-phosphate (R02739, EC 5.1.3.15, 5.3.1.9). Catalysed by glucose-6-phosphate 1-epimerase: EHN06_11370; glucose-6-phosphate isomerase: EHN06_03660.
* beta-D-Glucose 6-phosphate <=> D-Glucono-1,5-lactone 6-phosphate. beta-D-Glucose 6-phosphate + NADP+ <=> D-Glucono-1,5-lactone 6-phosphate + NADPH + H+ (R02736, EC 1.1.1.363, 1.1.1.49). Catalysed by glucose-6-phosphate 1-dehydrogenase: zwf (EHN06_12500).
* D-Glucono-1,5-lactone 6-phosphate <=> 6-Phospho-D-gluconate. D-Glucono-1,5-lactone 6-phosphate + H2O <=> 6-Phospho-D-gluconate (R02035, EC 3.1.1.31). Catalysed by 6-phosphogluconolactonase: pgl (EHN06_12495).
* beta-D-Glucose 6-phosphate <=> D-Glucono-1,5-lactone 6-phosphate. beta-D-Glucose 6-phosphate + NAD+ <=> D-Glucono-1,5-lactone 6-phosphate + NADH + H+ (R10907, EC 1.1.1.363). Catalysed by glucose-6-phosphate 1-dehydrogenase: zwf.
* alpha-D-Glucose 6-phosphate <=> beta-D-Fructose 6-phosphate (R02740, EC 5.3.1.9). Catalysed by glucose-6-phosphate isomerase: EHN06_03660.
* alpha-D-Glucose 6-phosphate <=> D-Fructose 6-phosphate (R13199, EC 5.3.1.9). Catalysed by glucose-6-phosphate isomerase: EHN06_03660.
* D-Glucose 1-phosphate <=> D-Glucose 6-phosphate (R08639, EC 5.4.2.2). Catalysed by phosphomannomutase / phosphoglucomutase: EHN06_18265.
* D-Glucose 6-phosphate <=> D-Glucose. ATP + D-Glucose <=> ADP + D-Glucose 6-phosphate (R00299, EC 2.7.1.2). Catalysed by glucokinase: EHN06_12280.
* D-Gluconic acid <=> 6-Phospho-D-gluconate. ATP + D-Gluconic acid <=> ADP + 6-Phospho-D-gluconate (R01737, EC 2.7.1.12). Catalysed by gluconokinase: EHN06_18320.
* D-Glucose 6-phosphate <=> D-Fructose 6-phosphate (R00771, EC 5.3.1.9). Catalysed by glucose-6-phosphate isomerase: EHN06_03660.
* 1D-myo-Inositol 3-phosphate <=> myo-Inositol. 1D-myo-Inositol 3-phosphate + H2O <=> myo-Inositol + Orthophosphate (R01187, EC 3.1.3.25). Catalysed by myo-inositol-1(or 4)-monophosphatase: EHN06_09195, EHN06_18015.
* Starch <=> D-Glucose 1-phosphate. Starch + Orthophosphate <=> Amylose + D-Glucose 1-phosphate (R02111, EC 2.4.1.1). Catalysed by glycogen phosphorylase: glgP (EHN06_07065); 4-alpha-glucanotransferase: malQ (EHN06_07025); pullulanase: pulA (EHN06_12515).
* Starch <=> Maltose + Dextrin. Starch <=> Dextrin + Maltose (R02112, EC 3.2.1.1). Catalysed by alpha-amylase: EHN06_00125, EHN06_12255.
* Maltodextrin <=> Maltose. Maltodextrin + H2O <=> Maltose (R11262, EC 3.2.1.1). Catalysed by alpha-amylase: EHN06_00125, EHN06_12255.
* L-Homoserine <=> O-Succinyl-L-homoserine. Succinyl-CoA + L-Homoserine <=> CoA + O-Succinyl-L-homoserine (R01777, EC 2.3.1.46). Catalysed by homoserine O-acetyltransferase/O-succinyltransferase: EHN06_03465.
* Succinate <=> Succinyl-CoA. ATP + Succinate + CoA <=> ADP + Orthophosphate + Succinyl-CoA (R00405, EC 6.2.1.5). Catalysed by succinyl-CoA synthetase alpha subunit: sucD (EHN06_09410); succinyl-CoA synthetase beta subunit: EHN06_09405.
* Succinate <=> Fumarate. Quinone + Succinate <=> Hydroquinone + Fumarate (R02164, EC 1.3.5.1). Catalysed by succinate dehydrogenase flavoprotein subunit: EHN06_09380; succinate dehydrogenase iron-sulfur subunit: EHN06_09385; succinate dehydrogenase cytochrome b subunit: sdhC (EHN06_09370); succinate dehydrogenase membrane anchor subunit: sdhD (EHN06_09375).
* L-Threonine <=> 2-Oxobutanoate. L-Threonine <=> 2-Oxobutanoate + Ammonia (R00996, EC 4.3.1.19). Catalysed by threonine dehydratase: ilvA, EHN06_19735.
* beta-Citronellol <=> (R)-(+)-Citronellal. beta-Citronellol + NAD+ <=> (R)-(+)-Citronellal + NADH + H+ (R10125, EC 1.1.1.-). Catalysed by citronellol/citronellal dehydrogenase: EHN06_14580; citronellol/citronellal dehydrogenase: EHN06_14605.
* Fe-coproporphyrin III <=> Coproporphyrin III. Fe-coproporphyrin III + 2 H+ <=> Coproporphyrin III + Fe2+ (R11329, EC 4.99.1.9). Catalysed by protoporphyrin/coproporphyrin ferrochelatase: EHN06_10865.
* Aminofructose 6-phosphate <=> Iminoerythrose 4-phosphate. Aminofructose 6-phosphate + D-Ribose 5-phosphate <=> Iminoerythrose 4-phosphate + Sedoheptulose 7-phosphate (R06590, EC 2.2.1.1). Catalysed by transketolase: tkt.
* AMP <=> ADP. ATP + AMP <=> 2 ADP (R00127, EC 2.7.4.3). Catalysed by adenylate kinase: EHN06_05790.
* IMP <=> 1-(5'-Phosphoribosyl)-5-formamido-4-imidazolecarboxamide. IMP + H2O <=> 1-(5'-Phosphoribosyl)-5-formamido-4-imidazolecarboxamide (R01127, EC 3.5.4.10). Catalysed by phosphoribosylaminoimidazolecarboxamide formyltransferase / IMP cyclohydrolase: purH (EHN06_17750).
* IMP <=> Xanthosine 5'-phosphate. IMP + NAD+ + H2O <=> Xanthosine 5'-phosphate + NADH + H+ (R01130, EC 1.1.1.205). Catalysed by IMP dehydrogenase: guaB (EHN06_11840).
* Xanthosine 5'-phosphate <=> Xanthine. Xanthosine 5'-phosphate + Diphosphate <=> Xanthine + 5-Phospho-alpha-D-ribose 1-diphosphate (R02142, EC 2.4.2.8). Catalysed by hypoxanthine phosphoribosyltransferase: EHN06_18450.
* Xanthosine 5'-phosphate <=> Xanthosine. Xanthosine 5'-phosphate + H2O <=> Xanthosine + Orthophosphate (R02719, EC 3.1.3.5). Catalysed by 5'/3'-nucleotidase: surE (EHN06_01465), surE (EHN06_08050).
* Xanthosine <=> Xanthine. Xanthosine + Orthophosphate <=> Xanthine + alpha-D-Ribose 1-phosphate (R02297, EC 2.4.2.1). Catalysed by purine/pyrimidine-nucleoside phosphorylase: EHN06_14845.
* L-Asparagine <=> L-Aspartate. L-Asparagine + H2O <=> L-Aspartate + Ammonia (R00485, EC 3.5.1.1). Catalysed by L-asparaginase: EHN06_16000, EHN06_18495.
* Sulfate <=> Adenylyl sulfate. ATP + Sulfate <=> Diphosphate + Adenylyl sulfate (R00529, EC 2.7.7.4). Catalysed by sulfate adenylyltransferase subunit 1: cysN (EHN06_13730), cysN (EHN06_14215); sulfate adenylyltransferase subunit 2: cysD (EHN06_13735), cysD (EHN06_14210).
* L-Asparagine <=> L-Aspartate. ATP + L-Aspartate + L-Glutamine + H2O <=> AMP + Diphosphate + L-Asparagine + L-Glutamate (R00578, EC 6.3.5.4). Catalysed by asparagine synthase (glutamine-hydrolysing): asnB (EHN06_13775).
* Ethanol <=> Acetaldehyde. Ethanol + NAD+ <=> Acetaldehyde + NADH + H+ (R00754, EC 1.1.1.1). Catalysed by alcohol dehydrogenase: EHN06_08560; S-(hydroxymethyl)glutathione dehydrogenase / alcohol dehydrogenase: EHN06_01950, EHN06_01995.
* 5-Phosphoribosylamine <=> 5-Phospho-alpha-D-ribose 1-diphosphate. 5-Phosphoribosylamine + Diphosphate + L-Glutamate <=> L-Glutamine + 5-Phospho-alpha-D-ribose 1-diphosphate + H2O (R01072, EC 2.4.2.14). Catalysed by amidophosphoribosyltransferase: EHN06_11045.
* L-Leucine <=> 4-Methyl-2-oxopentanoate. L-Leucine + H2O + NAD+ <=> 4-Methyl-2-oxopentanoate + Ammonia + NADH + H+ (R01088, EC 1.4.1.9). Catalysed by leucine dehydrogenase: EHN06_14945.
* L-Leucine <=> 4-Methyl-2-oxopentanoate. L-Leucine + 2-Oxoglutarate <=> 4-Methyl-2-oxopentanoate + L-Glutamate (R01090, EC 2.6.1.42). Catalysed by branched-chain amino acid aminotransferase: EHN06_04200.
* Butanoyl-CoA <=> Crotonoyl-CoA. Butanoyl-CoA + FAD <=> FADH2 + Crotonoyl-CoA (R01175, EC 1.3.8.7). Catalysed by acyl-CoA dehydrogenase: EHN06_00110, EHN06_01450, EHN06_02590, EHN06_02690, EHN06_05970, EHN06_13370, EHN06_17680.
* beta-D-Glucose <=> beta-D-Glucose 6-phosphate. ATP + beta-D-Glucose <=> ADP + beta-D-Glucose 6-phosphate (R01600, EC 2.7.1.2). Catalysed by glucokinase: EHN06_12280.
* Apo-[acyl-carrier protein] <=> Acyl-carrier protein. CoA + Apo-[acyl-carrier protein] <=> Adenosine 3',5'-bisphosphate + Acyl-carrier protein (R01625, EC 2.7.8.7). Catalysed by enterobactin synthetase component D / holo-[acyl-carrier protein] synthase: EHN06_05310.
* alpha-D-Glucose <=> alpha-D-Glucose 6-phosphate. ATP + alpha-D-Glucose <=> ADP + alpha-D-Glucose 6-phosphate (R01786, EC 2.7.1.2). Catalysed by glucokinase: EHN06_12280.
* (S)-3-Hydroxybutanoyl-CoA <=> Acetoacetyl-CoA. (S)-3-Hydroxybutanoyl-CoA + NAD+ <=> Acetoacetyl-CoA + NADH + H+ (R01975, EC 1.1.1.35). Catalysed by 3-hydroxyacyl-CoA dehydrogenase / enoyl-CoA hydratase / 3-hydroxybutyryl-CoA epimerase: EHN06_07805; 3-hydroxyacyl-CoA dehydrogenase / enoyl-CoA hydratase / 3-hydroxybutyryl-CoA epimerase / enoyl-CoA isomerase: fadB (EHN06_09345).
* Long-chain acyl-CoA <=> Long-chain alcohol. Long-chain acyl-CoA + 2 NADPH + 2 H+ <=> Long-chain alcohol + 2 NADP+ + CoA (R10104, EC 1.2.1.84). Catalysed by alcohol-forming fatty acyl-CoA reductase: EHN06_05855.
* Long-chain alcohol <=> Wax ester. Long-chain acyl-CoA + Long-chain alcohol <=> CoA + Wax ester (R13459, EC 2.3.1.75). Catalysed by wax synthase / diacylglycerol O-acyltransferase: EHN06_01150, EHN06_04530, EHN06_16235, EHN06_17275, EHN06_17535, EHN06_19025.
* (S)-3-Hydroxybutanoyl-CoA <=> Crotonoyl-CoA. (S)-3-Hydroxybutanoyl-CoA <=> Crotonoyl-CoA + H2O (R03026, EC 4.2.1.17). Catalysed by enoyl-CoA hydratase: EHN06_20175; 3-hydroxyacyl-CoA dehydrogenase / enoyl-CoA hydratase / 3-hydroxybutyryl-CoA epimerase: EHN06_07805; 3-hydroxyacyl-CoA dehydrogenase / enoyl-CoA hydratase / 3-hydroxybutyryl-CoA epimerase / enoyl-CoA isomerase: fadB.
* (S)-2-Methylbutanoyl-CoA <=> 2-Methylbut-2-enoyl-CoA. (S)-2-Methylbutanoyl-CoA + Acceptor <=> 2-Methylbut-2-enoyl-CoA + Reduced acceptor (R03172, EC 1.3.8.7). Catalysed by acyl-CoA dehydrogenase: EHN06_00110, EHN06_01450, EHN06_02590, EHN06_02690, EHN06_05970, EHN06_13370, EHN06_17680.
* Links (S)-2-Methylbutanoyl-CoA and CoA. (S)-2-Methylbutanoyl-CoA + Enzyme N6-(dihydrolipoyl)lysine <=> CoA + [Dihydrolipoyllysine-residue (2-methylpropanoyl)transferase] S-(2-methylbutanoyl)dihydrolipoyllysine (R03174, EC 2.3.1.168). Catalysed by 2-oxoisovalerate dehydrogenase E2 component (dihydrolipoyl transacylase): EHN06_03070, EHN06_06080.
* 5-Phosphoribosylamine <=> 5'-Phosphoribosylglycinamide. ATP + 5-Phosphoribosylamine + Glycine <=> ADP + Orthophosphate + 5'-Phosphoribosylglycinamide (R04144, EC 6.3.4.13). Catalysed by phosphoribosylamine---glycine ligase: purD (EHN06_17755).
* 5'-Phosphoribosylglycinamide <=> 5'-Phosphoribosyl-N-formylglycinamide. 10-Formyltetrahydrofolate + 5'-Phosphoribosylglycinamide <=> Tetrahydrofolate + 5'-Phosphoribosyl-N-formylglycinamide (R04325, EC 2.1.2.2). Catalysed by phosphoribosylglycinamide formyltransferase 1: EHN06_08145, EHN06_08190.
* 5'-Phosphoribosyl-N-formylglycinamide <=> 2-(Formamido)-N1-(5'-phosphoribosyl)acetamidine. ATP + 5'-Phosphoribosyl-N-formylglycinamide + L-Glutamine + H2O <=> ADP + Orthophosphate + 2-(Formamido)-N1-(5'-phosphoribosyl)acetamidine + L-Glutamate (R04463, EC 6.3.5.3). Catalysed by phosphoribosylformylglycinamidine synthase: EHN06_07835.
* 2-(Formamido)-N1-(5'-phosphoribosyl)acetamidine <=> Aminoimidazole ribotide. ATP + 2-(Formamido)-N1-(5'-phosphoribosyl)acetamidine <=> ADP + Orthophosphate + Aminoimidazole ribotide (R04208, EC 6.3.3.1). Catalysed by phosphoribosylformylglycinamidine cyclo-ligase: EHN06_08150, EHN06_08195.
* Aminoimidazole ribotide <=> 5-Carboxyamino-1-(5-phospho-D-ribosyl)imidazole. ATP + Aminoimidazole ribotide + HCO3- <=> ADP + Orthophosphate + 5-Carboxyamino-1-(5-phospho-D-ribosyl)imidazole (R07404, EC 6.3.4.18). Catalysed by 5-(carboxyamino)imidazole ribonucleotide synthase: EHN06_13455.
* 5-Carboxyamino-1-(5-phospho-D-ribosyl)imidazole <=> 1-(5-Phospho-D-ribosyl)-5-amino-4-imidazolecarboxylate (R07405, EC 5.4.99.18). Catalysed by 5-(carboxyamino)imidazole ribonucleotide mutase: purE (EHN06_13450).
* 1-(5-Phospho-D-ribosyl)-5-amino-4-imidazolecarboxylate <=> 1-(5'-Phosphoribosyl)-5-amino-4-(N-succinocarboxamide)-imidazole. ATP + 1-(5-Phospho-D-ribosyl)-5-amino-4-imidazolecarboxylate + L-Aspartate <=> ADP + Orthophosphate + 1-(5'-Phosphoribosyl)-5-amino-4-(N-succinocarboxamide)-imidazole (R04591, EC 6.3.2.6). Catalysed by phosphoribosylaminoimidazole-succinocarboxamide synthase: EHN06_11670.
* 1-(5'-Phosphoribosyl)-5-amino-4-(N-succinocarboxamide)-imidazole <=> 1-(5'-Phosphoribosyl)-5-amino-4-imidazolecarboxamide. 1-(5'-Phosphoribosyl)-5-amino-4-(N-succinocarboxamide)-imidazole <=> Fumarate + 1-(5'-Phosphoribosyl)-5-amino-4-imidazolecarboxamide (R04559, EC 4.3.2.2). Catalysed by adenylosuccinate lyase: EHN06_12025.
* 1-(5'-Phosphoribosyl)-5-amino-4-imidazolecarboxamide <=> 1-(5'-Phosphoribosyl)-5-formamido-4-imidazolecarboxamide. 10-Formyltetrahydrofolate + 1-(5'-Phosphoribosyl)-5-amino-4-imidazolecarboxamide <=> Tetrahydrofolate + 1-(5'-Phosphoribosyl)-5-formamido-4-imidazolecarboxamide (R04560, EC 2.1.2.3). Catalysed by phosphoribosylaminoimidazolecarboxamide formyltransferase / IMP cyclohydrolase: purH.
* 5'-Phosphoribosylglycinamide <=> 5'-Phosphoribosyl-N-formylglycinamide. Formate + ATP + 5'-Phosphoribosylglycinamide <=> ADP + Orthophosphate + 5'-Phosphoribosyl-N-formylglycinamide (R06974, EC 6.3.1.21). Catalysed by phosphoribosylglycinamide formyltransferase 2: EHN06_07865.
* (2S,3S)-3-Hydroxy-2-methylbutanoyl-CoA <=> 2-Methylacetoacetyl-CoA. (2S,3S)-3-Hydroxy-2-methylbutanoyl-CoA + NAD+ <=> 2-Methylacetoacetyl-CoA + NADH + H+ (R04203, EC 1.1.1.35). Catalysed by 3-hydroxyacyl-CoA dehydrogenase / enoyl-CoA hydratase / 3-hydroxybutyryl-CoA epimerase: EHN06_07805; 3-hydroxyacyl-CoA dehydrogenase / enoyl-CoA hydratase / 3-hydroxybutyryl-CoA epimerase / enoyl-CoA isomerase: fadB.
* (2S,3S)-3-Hydroxy-2-methylbutanoyl-CoA <=> 2-Methylbut-2-enoyl-CoA. (2S,3S)-3-Hydroxy-2-methylbutanoyl-CoA <=> 2-Methylbut-2-enoyl-CoA + H2O (R04204, EC 4.2.1.17). Catalysed by enoyl-CoA hydratase: EHN06_20175; 3-hydroxyacyl-CoA dehydrogenase / enoyl-CoA hydratase / 3-hydroxybutyryl-CoA epimerase: EHN06_07805; 3-hydroxyacyl-CoA dehydrogenase / enoyl-CoA hydratase / 3-hydroxybutyryl-CoA epimerase / enoyl-CoA isomerase: fadB.
* 2-Octaprenyl-6-methoxy-1,4-benzoquinone <=> 2-Octaprenyl-3-methyl-6-methoxy-1,4-benzoquinone. 2-Octaprenyl-6-methoxy-1,4-benzoquinone + S-Adenosyl-L-methionine <=> 2-Octaprenyl-3-methyl-6-methoxy-1,4-benzoquinone + S-Adenosyl-L-homocysteine (R04990). Catalysed by demethylmenaquinone methyltransferase / 2-methoxy-6-polyprenyl-1,4-benzoquinol methylase: ubiE.
* Ethanol <=> Acetaldehyde. Ethanol + 2 Ferricytochrome c <=> 2 Ferrocytochrome c + Acetaldehyde + 2 H+ (R05198, EC 1.1.2.8). Catalysed by alcohol dehydrogenase (cytochrome c): EHN06_17460.
* 2-Octaprenyl-3-methyl-5-hydroxy-6-methoxy-1,4-benzoquinone <=> Ubiquinone-8. 2-Octaprenyl-3-methyl-5-hydroxy-6-methoxy-1,4-benzoquinone + S-Adenosyl-L-methionine <=> Ubiquinone-8 + S-Adenosyl-L-homocysteine (R05614, EC 2.1.1.64). Catalysed by 2-polyprenyl-6-hydroxyphenyl methylase / 3-demethylubiquinone-9 3-methyltransferase: ubiG.
* UDP-glucose <=> D-Glucose 1-phosphate. UTP + D-Glucose 1-phosphate <=> Diphosphate + UDP-glucose (R00289, EC 2.7.7.9). Catalysed by UTP--glucose-1-phosphate uridylyltransferase: galU (EHN06_11635).
* D-Fructose <=> D-Fructose 6-phosphate. ATP + D-Fructose <=> ADP + D-Fructose 6-phosphate (R00760, EC 2.7.1.4). Catalysed by fructokinase: EHN06_18540.
* Sucrose <=> D-Fructose. Sucrose + H2O <=> D-Fructose + D-Glucose (R00801, EC 3.2.1.20). Catalysed by alpha-glucosidase: EHN06_12230, EHN06_18555.
* (S)-3-Methyl-2-oxopentanoic acid + Enzyme N6-(lipoyl)lysine <=> [Dihydrolipoyllysine-residue (2-methylpropanoyl)transferase] S-(2-methylbutanoyl)dihydrolipoyllysine + CO2 (R04225, EC 1.2.4.4). Catalysed by 2-oxoisovalerate dehydrogenase E1 component subunit alpha: EHN06_03080, pdhA (EHN06_06070); 2-oxoisovalerate dehydrogenase E1 component subunit beta: EHN06_03075, EHN06_06075.
* Enzyme N6-(dihydrolipoyl)lysine + NAD+ <=> Enzyme N6-(lipoyl)lysine + NADH + H+ (R07618, EC 1.8.1.4). Catalysed by dihydrolipoyl dehydrogenase: lpdA, EHN06_17965.

Other genes on the map
* plsX (EHN06_12745): phosphate acyltransferase PlsX [K03621; EC 2.3.1.274]
* EHN06_11955: carbon-nitrogen hydrolase [K12251; EC 3.5.1.53]
* EHN06_16365: sterol-binding protein [K24843]

Modules complete in this genome
* Valine/isoleucine biosynthesis, pyruvate => valine / 2-oxobutanoate => isoleucine (M00019)
* Cysteine biosynthesis, serine => cysteine (M00021)
* Shikimate pathway, phosphoenolpyruvate + erythrose-4P => chorismate (M00022)
* Tryptophan biosynthesis, chorismate => tryptophan (M00023)
* Histidine biosynthesis, PRPP => histidine (M00026)
* Glyoxylate cycle (M00012)
* Ubiquinone biosynthesis, prokaryotes, chorismate (+ polyprenyl-PP) => ubiquinol (M00117)
* Threonine biosynthesis, aspartate => homoserine => threonine (M00018)
* Heme biosynthesis, plants and bacteria, glutamate => heme (M00121)
* Leucine biosynthesis, 2-oxoisovalerate => 2-oxoisocaproate (M00432)
* dTDP-L-Rha biosynthesis, Glc-1P => dTDP-L-Rha (M00793)

Related pathways
* Glycolysis / Gluconeogenesis; Citrate cycle (TCA cycle); Pentose phosphate pathway; Ascorbate and aldarate metabolism; Ubiquinone and other terpenoid-quinone biosynthesis; Arginine biosynthesis; Purine metabolism; Alanine, aspartate and glutamate metabolism; Glycine, serine and threonine metabolism; Monobactam biosynthesis; Cysteine and methionine metabolism; Valine, leucine and isoleucine degradation; Valine, leucine and isoleucine biosynthesis; Lysine biosynthesis; Carbapenem biosynthesis; Histidine metabolism; Tryptophan metabolism; Phenylalanine, tyrosine and tryptophan biosynthesis; Novobiocin biosynthesis; Cyanoamino acid metabolism; Starch and sucrose metabolism; Streptomycin biosynthesis; Polyketide sugar unit biosynthesis; Acarbose and validamycin biosynthesis; Glycerophospholipid metabolism; alpha-Linolenic acid metabolism; Glyoxylate and dicarboxylate metabolism; Butanoate metabolism; Riboflavin metabolism; Pantothenate and CoA biosynthesis; Porphyrin metabolism; Terpenoid backbone biosynthesis; Biosynthesis of various plant secondary metabolites
